3,6-anhydro-alpha-L-galactopyranose degradation in Escherichia albertii
Subsystem of Escherichia_albertii_Metacyc (JunGeng/Microbiota-D3), a genome-scale metabolic model of Escherichia albertii. It holds 3 reactions and 4 genes.

1. 2-keto-3-deoxygluconate kinase;2-dehydro-3-deoxygluconokinase;2-keto-3-deoxy-gluconate kinase;2-dehydro-3-deoxy-D-gluconate kinase;2-dehydro-3-deoxygluconate kinase (DEOXYGLUCONOKIN-RXN), EC 2.7.1.178, 2.7.1.45
   2-dehydro-3-deoxy-D-gluconate + ATP → 2-dehydro-3-deoxy-D-gluconate 6-phosphate + ADP + H+  (system)
   Genes: WP_059215864.1

2. 2-dehydro-3-deoxy-D-gluconate-6-phosphate aldolase;2-keto-3-deoxygluconate 6-phosphate aldolase;2-dehydro-3-deoxy-phosphogluconate aldolase;2-dehydro-3-deoxy-D-gluconate-6-phosphate D-glyceraldehyde-3-phosphate-lyase (pyruvate-forming) (KDPGALDOL-RXN), EC 4.1.2.55, 4.1.2.14
   2-dehydro-3-deoxy-D-gluconate 6-phosphate → D-glyceraldehyde 3-phosphate + pyruvate  (system)
   Genes: kdgA

3. 2,5-didehydro-3-deoxy-L-galactonate 5-reductase;2-dehydro-3-deoxy-D-gluconate 5-dehydrogenase;2-keto-3-deoxy-D-gluconate dehydrogenase (1.1.1.127-RXN), EC 1.1.1.127
   2-dehydro-3-deoxy-D-gluconate + NAD+ ⇌ 3-deoxy-D-glycero-2,5-hexodiulosonate + NADH + H+  (system)
   Genes: WP_000991078.1 or WP_113623168.1

Genes: kdgA, WP_059215864.1, WP_000991078.1, WP_113623168.1